One subsystem of Mergem of  translated to metanetx (mergem v1.1.0) (natJimenez/eukaryo_methods), a genome-scale metabolic model of an organism or community that the file does not name: 6 reactions and 8 genes.

- stachyose + H2O → raffinose + α-D-galactopyranose in the cytosol. alpha-galactosidase, encoded by gp_EGV__NINE____FOUR____ONE____SEVEN____THREE______FOUR____SIX______ONE__ or gp_EGW__ONE____ZERO____SIX____EIGHT____THREE______FOUR____SIX______ONE__.
- α-D-galactopyranose + ATP ⇌ H+ + α-D-galactose 1-phosphate + ADP in the cytosol. galactokinase, encoded by gp_EGW__ONE____FOUR____FIVE____NINE____ZERO______FOUR____SIX______ONE__ or gp_EGW__ZERO____FOUR____SIX____SIX____ZERO______FOUR____SIX______ONE__.
- UDP-α-D-glucose + α-D-galactose 1-phosphate ⇌ UDP-α-D-galactose + α-D-glucopyranose 1-phosphate in the cytosol. UDP-glucose:α-D-galactose-1-phosphate uridylyltransferase, encoded by gp_EGW__ZERO____SEVEN____NINE____ZERO____ZERO______FOUR____SIX______ONE__.
- UDP-α-D-glucose ⇌ UDP-α-D-galactose in the cytosol. UDP-glucose 4-epimerase, encoded by gp_EGV__NINE____ONE____FIVE____ONE____EIGHT______FOUR____SIX______ONE__ or gp_EGW__ZERO____FOUR____SEVEN____SEVEN____TWO______FOUR____SIX______ONE__.
- H+ + α-D-galactose 1-phosphate + UTP ⇌ UDP-α-D-galactose + diphosphate in the cytosol. UTP-monosaccharide-1-phosphate uridylyltransferase, encoded by gp_EGW__ZERO____ZERO____THREE____FIVE____SEVEN______FOUR____SIX______ONE__.
- α-D-glucopyranose 1-phosphate + UTP + H+ ⇌ UDP-α-D-glucose + diphosphate in the cytosol. UTP—glucose-1-phosphate uridylyltransferase, encoded by gp_EGW__ZERO____ZERO____THREE____FIVE____SEVEN______FOUR____SIX______ONE__.

Genes: gp_EGW__ONE____FOUR____FIVE____NINE____ZERO______FOUR____SIX______ONE__, gp_EGW__ZERO____FOUR____SIX____SIX____ZERO______FOUR____SIX______ONE__, gp_EGW__ZERO____SEVEN____NINE____ZERO____ZERO______FOUR____SIX______ONE__, gp_EGW__ZERO____ZERO____THREE____FIVE____SEVEN______FOUR____SIX______ONE__, gp_EGV__NINE____FOUR____ONE____SEVEN____THREE______FOUR____SIX______ONE__, gp_EGW__ONE____ZERO____SIX____EIGHT____THREE______FOUR____SIX______ONE__, gp_EGV__NINE____ONE____FIVE____ONE____EIGHT______FOUR____SIX______ONE__, gp_EGW__ZERO____FOUR____SEVEN____SEVEN____TWO______FOUR____SIX______ONE__

Subsystem: stachyose degradation